# Porphyrin metabolism - Erysipelothrix sp. Poltava
KEGG pathway erv00860
Organism: Erysipelothrix sp. Poltava (Prokaryotes > Bacteria > other Bacillota > Erysipelothrix)
Genes are placed on KEGG's reference pathway by orthology. The organism may not use every step.
Class: Metabolism > Metabolism of cofactors and vitamins

Porphyrins are a group of chemical compounds with the backbone ring structure consisting of four linked pyrrole units. Metal complexes of porphyrins, as well as those of corrinoids with the one-carbon shorter ring structure, play important biological roles. They include iron-containing heme, magnesium-containing chlorophyll, nickel-containing coenzyme F430 and cobalt-containing cobamide (such as vitamin B12 coenzyme) as shown in this map.

Reactions
N1-(5-Phospho-alpha-D-ribosyl)-5,6-dimethylbenzimidazole => alpha-Ribazole. N1-(5-Phospho-alpha-D-ribosyl)-5,6-dimethylbenzimidazole + H2O <=> alpha-Ribazole + Orthophosphate (R04594, EC 3.1.3.73). Catalysed by alpha-ribazole phosphatase: MX850_07135.
Heme => 5-Oxo-delta-bilirubin + Fe2+. Heme + 5 Reduced acceptor + 4 Oxygen <=> 5-Oxo-delta-bilirubin + Fe2+ + Formaldehyde + 5 Acceptor + 4 H2O (R10468, EC 1.14.99.48). Catalysed by heme oxygenase (staphylobilin-producing): MX850_11965.

Compounds on the reference map, across all species
L-Glutamate; Heme; Glycine; L-Threonine; Cobamide coenzyme; 5-Aminolevulinate; Bilirubin; Biliverdin; Cytochrome c; Cob(II)alamin; Siroheme; Cob(I)alamin; Porphobilinogen; Aquacob(III)alamin; Hydroxymethylbilane; Uroporphyrinogen III; Protoporphyrinogen IX; Hemoglobin; Chlorophyllide; Protoporphyrin; Precorrin 2; Uroporphyrin III; 4,5-Dioxopentanoate; Cyanocobalamin; Protochlorophyllide; L-Glutamyl-tRNA(Glu); Transferrin[Fe(II)]2; Dimethylbenzimidazole; Transferrin[Fe(III)]2; (R)-1-Aminopropan-2-ol; Coproporphyrinogen III; Aminoimidazole ribotide; Magnesium protoporphyrin; (S)-4-Amino-5-oxopentanoate; D-1-Aminopropan-2-ol O-phosphate; Magnesium protoporphyrin monomethyl ester; N1-(5-Phospho-alpha-D-ribosyl)-5,6-dimethylbenzimidazole; Chlorophyll a; Chlorophyll b; Uroporphyrinogen I; Uroporphyrin I; Coproporphyrinogen I; Coproporphyrin I; Coproporphyrin III; Precorrin 3A; Cobyrinate; Cobinamide; alpha-Ribazole; Coenzyme F430; Sirohydrochlorin; Apoferritin; Apotransferrin; Oxyhemoglobin; Myoglobin; Cytochrome a; Catalase; Peroxidase; (3Z)-Phycocyanobilin; Bilirubin beta-diglucuronide; L-Urobilinogen; I-Urobilinogen; D-Urobilinogen; L-Urobilin; Urobilin; D-Urobilin; Pheophytin a; Bacteriopheophytin; (3Z)-Phycoerythrobilin; (3Z)-Phytochromobilin; Precorrin 6Y; Precorrin 6X; Hydrogenobyrinate; Precorrin 3B; Precorrin 4; Precorrin 8X; Precorrin 5; Hydrogenobyrinate a,c diamide; Cob(II)yrinate a,c diamide; Cob(I)yrinate a,c diamide; Adenosyl cobyrinate a,c diamide; Adenosyl cobyrinate hexaamide; Adenosyl cobinamide; Adenosyl cobinamide phosphate; Adenosine-GDP-cobinamide; Bacteriochlorophyll a; Bacteriochlorophyll b; Cobalt-sirohydrochlorin; Cobalt-precorrin 4; Cobalt-precorrin 6; Cobalt-dihydro-precorrin 6; Cobalt-precorrin 8; 15,16-Dihydrobiliverdin; 13(1)-Hydroxy-magnesium-protoporphyrin IX 13-monomethyl ester; 13(1)-Oxo-magnesium-protoporphyrin IX 13-monomethyl ester; Divinylprotochlorophyllide; Divinyl chlorophyllide a; Divinylchlorophyll a; Zn-Bacteriochlorophyll a; L-Threonine O-3-phosphate; Fe2+; Fe3+; Heme A; Heme O; Cobalt-precorrin 5A; Cobalt-precorrin 5B; Cobalt-precorrin 7; 7(1)-Hydroxychlorophyllide a; Chlorophyllide b; Cobalt-factor III; Pheophorbide a; Red chlorophyll catabolite; Pyropheophorbide a; Primary fluorescent chlorophyll catabolite; 7(1)-Hydroxychlorophyll a; 3-Vinylbacteriochlorophyllide a; 3-Hydroxyethylbacteriochlorophyllide a; 3-Hydroxyethylchlorophyllide a; Bacteriochlorophyllide a; Bacteriochlorophyllide b; 8-Ethyl-12-methyl-3-vinylbacteriochlorophyllide d; Bacteriochlorophyllide d; Bacteriochlorophyllide c; Bacteriochlorophyll d; Bacteriochlorophyll c; Ferritin; 5-Oxo-delta-bilirubin; Geranylgeranyl bacteriochlorophyllide a; Fe-coproporphyrin III; 8,12-Diethyl-3-vinylbacteriochlorophyllide d; 12-Ethyl-8-propyl-3-vinylbacteriochlorophyllide d; 12-Ethyl-8-isobutyl-3-vinylbacteriochlorophyllide d; 8-Ethyl-12-methylbacteriochlorophyllide d; 8,12-Diethylbacteriochlorophyllide d; 12-Ethyl-8-propylbacteriochlorophyllide d; 12-Ethyl-8-isobutylbacteriochlorophyllide d; Geranylgeranyl bacteriochlorophyllide b; Nickel-sirohydrochlorin; Nickel-sirohydrochlorin a,c-diamide; 15,17(3)-Seco-F430-17(3)-acid; Bacteriochlorophyllide e; Biliverdin-IX-delta; Biliverdin-IX-beta; 5-Hydroxybenzimidazole; 12,18-Didecarboxysiroheme; Dihydro-heme d1; Heme d1; 5-Methoxybenzimidazole; 5-Methoxy-6-methylbenzimidazole

Related pathways
Purine metabolism; Alanine, aspartate and glutamate metabolism; Glycine, serine and threonine metabolism; Riboflavin metabolism
